AGORA 1.03 Candidatus Nitrososphaera gargensis Ga9.2: Lipopolysaccharide biosynthesis
Organism: Candidatus Nitrososphaera gargensis Ga9.2
29 reactions.

- D-Arabinose + pyruvate → 3-Deoxy-D-manno-2-octulosonate in the cytosol. 3-Deoxy-D-manno-octulosonate synthase, encoded by unknown gene.
- CTP + 3-Deoxy-D-manno-2-octulosonate → CMP-3-deoxy-D-manno-octulosonate + Diphosphate in the cytosol. 3-deoxy-manno-octulosonate cytidylyltransferase (EC 2.7.7.38), encoded by unknown gene.
- CMP-3-deoxy-D-manno-octulosonate + KDO-lipid IV(A) ⇌ CMP + H+ + KDO(2)-lipid IV(A) in the cytosol. 3-deoxy-D-manno-octulosonic acid transferase, encoded by unknown gene.
- Dodecanoyl-ACP (n-C12:0ACP) + KDO(2)-lipid IV(A) → acyl carrier protein + KDO(2)-lipid IV(A) with laurate in the cytosol. Endotoxin Synthesis (lauroyl transferase) (EC 2.3.1.241), encoded by unknown gene.
- KDO(2)-lipid IV(A) with laurate + Myristoyl-ACP (n-C14:0ACP) → acyl carrier protein + KDO(2)-lipid (A) in the cytosol. Endotoxin Synthesis (myristoyl transferase) (EC 2.3.1.243), encoded by unknown gene.
- ADP-L-glycero-D-manno-heptose + KDO(2)-lipid (A) → ADP + H+ + heptosyl-kdo2-lipidA in the cytosol. heptosyltransferase I (LPS core synthesis) (EC 2.4), encoded by unknown gene.
- ADP-L-glycero-D-manno-heptose + heptosyl-kdo2-lipidA → ADP + H+ + heptosyl-heptosyl-kdo2-lipidA in the cytosol. heptosyltransferase II (LPS core synthesis) (EC 2), encoded by unknown gene.
- ATP + heptosyl-heptosyl-kdo2-lipidA → ADP + H+ + phospho-heptosyl-heptosyl-kdo2-lipidA in the cytosol. LPS heptose kinase I (LPS core synthesis), encoded by unknown gene.
- ADP-L-glycero-D-manno-heptose + phospho-heptosyl-heptosyl-kdo2-lipidA → ADP + H+ + heptosyl-phospho-heptosyl-heptosyl-kdo2-lipidA in the cytosol. heptosyltransferase III (LPS core synthesis), encoded by unknown gene.
- ATP + heptosyl-phospho-heptosyl-heptosyl-kdo2-lipidA → ADP + H+ + phospho-heptosyl-phospho-heptosyl-heptosyl-kdo2-lipidA in the cytosol. LPS heptose kinase II (LPS core synthesis), encoded by unknown gene.
- CMP-3-deoxy-D-manno-octulosonate + phospho-heptosyl-phospho-heptosyl-heptosyl-kdo2-lipidA → CMP + H+ + kdo-phospho-heptosyl-phospho-heptosyl-heptosyl-kdo2-lipidA in the cytosol. 3-deoxy-D-manno-octulosonic acid transferase III (LPS core biosynthesis), encoded by unknown gene.
- dTDP-L-rhamnose + kdo-phospho-heptosyl-phospho-heptosyl-heptosyl-kdo2-lipidA → dTDP + H+ + inner core oligosaccharide lipid A (E coli) in the cytosol. rhamnosyltransferase I (LPS core biosynthesis), encoded by unknown gene.
- inner core oligosaccharide lipid A (E coli) + UDPglucose → glucosyl-inner core oligosaccharide lipid A + H+ + UDP in the cytosol. glucosyltransferase I (LPS core synthesis), encoded by unknown gene.
- glucosyl-inner core oligosaccharide lipid A + UDPglucose → galactosyl-glucosyl-inner core oligosaccharide lipid A + H+ + UDP in the cytosol. galactosyltransferase I (LPS core synthesis), encoded by unknown gene.
- galactosyl-glucosyl-inner core oligosaccharide lipid A + UDPglucose → glucosyl-galactosyl-glucosyl-inner core oligosaccharide lipid A + H+ + UDP in the cytosol. glucosyltransferase II (LPS core synthesis), encoded by unknown gene.
- glucosyl-galactosyl-glucosyl-inner core oligosaccharide lipid A + UDPglucose → glucosyl-glucosyl-galactosyl-glucosyl-inner core oligosaccharide lipid A + H+ + UDP in the cytosol. glucosyltransferase III (LPS core synthesis), encoded by unknown gene.
- ADP-L-glycero-D-manno-heptose + glucosyl-glucosyl-galactosyl-glucosyl-inner core oligosaccharide lipid A → ADP + core oligosaccharide lipid A + H+ in the cytosol. heptosyltransferase IV (LPS core synthesis) (EC 2.4.1.56), encoded by unknown gene.
- CMP-3-deoxy-D-manno-octulosonate + 2,3,23-Tetrakis(beta-hydroxymyristoyl)-D-glucosaminyl-1,6-beta-D-glucosamine 1,4-bisphosphate → CMP + H+ + KDO-lipid IV(A) in the cytosol. 3-deoxy-D-manno-octulosonic acid transferase (EC 2.4.99.12), encoded by unknown gene.
- Sedoheptulose 7-phosphate ⇌ D-Glycero-D-manno-heptose 7-phosphate in the cytosol. sedoheptulose 7-phosphate isomerase (reversible), encoded by unknown gene.
- ATP + D-Glycero-D-manno-heptose 7-phosphate → ADP + D-Glycero-D-manno-heptose 1,7-bisphosphate + H+ in the cytosol. D-glycero-D-manno-heptose 7-phosphate kinase, encoded by unknown gene.
- D-Glycero-D-manno-heptose 1,7-bisphosphate + H2O → D-Glycero-D-manno-heptose 1-phosphate + phosphate in the cytosol. D-glycero-D-manno-heptose 1,7-bisphosphate phosphatase, encoded by unknown gene.
- ATP + D-Glycero-D-manno-heptose 1-phosphate + H+ → ADP-D-glycero-D-manno-heptose + Diphosphate in the cytosol. D-glycero-D-manno-hepose 1-phosphate adenyltransferase (EC 2.7.7.70), encoded by unknown gene.
- ADP-D-glycero-D-manno-heptose → ADP-L-glycero-D-manno-heptose in the cytosol. ADP-D-glycero-D-manno-heptose epimerase (EC 5.1.3.20), encoded by unknown gene.
- dTDP-4-dehydro-6-deoxy-L-mannose(2-) + H+ + NADPH ⇌ dTDP-L-rhamnose + NADP+ in the cytosol. dTDP-4-dehydrorhamnose reductase, reversible, encoded by unknown gene.
- H2O + UDP-3-O-(3-hydroxytetradecanoyl)-N-acetylglucosamine → acetate + UDP-3-O-(3-hydroxytetradecanoyl)-D-glucosamine in the cytosol. UDP-3-O-acetylglucosamine deacetylase (EC 3.5.1.108), encoded by unknown gene.
- (R)-3-Hydroxytetradecanoyl-[acyl-carrier protein] + UDP-3-O-(3-hydroxytetradecanoyl)-D-glucosamine → acyl carrier protein + H+ + UDP-2,3-bis(3-hydroxytetradecanoyl)glucosamine in the cytosol. UDP-3-O-(3-hydroxymyristoyl)glucosamine acyltransferase (EC 2.3.1.191), encoded by unknown gene.
- 2,3-Bis(3-hydroxytetradecanoyl)-beta-D-glucosaminyl 1-phosphate + UDP-2,3-bis(3-hydroxytetradecanoyl)glucosamine → H+ + Lipid A Disaccharide + UDP in the cytosol. Lipid A disaccaride synthase (EC 2.4.1.182), encoded by unknown gene.
- ATP + Lipid A Disaccharide → ADP + H+ + 2,3,23-Tetrakis(beta-hydroxymyristoyl)-D-glucosaminyl-1,6-beta-D-glucosamine 1,4-bisphosphate in the cytosol. Tetraacyldisaccharide 4kinase (EC 2.7.1.130), encoded by unknown gene.
- H2O + UDP-2,3-bis(3-hydroxytetradecanoyl)glucosamine → 2 H+ + 2,3-Bis(3-hydroxytetradecanoyl)-beta-D-glucosaminyl 1-phosphate + UMP in the cytosol. UDP-sugar hydrolase (EC 3.6.1.54), encoded by unknown gene.